A KEGG organism pathway
Organism: Brevibacterium sp. BDJS002 (Prokaryotes > Bacteria > Actinomycetota > Brevibacterium)
Projected from a reference pathway through KEGG orthologs, so not all of it need apply to this organism.
Only part of this genome's gene assignments is listed here.

[Reactions]
  Long-chain trans-2-enoyl-[acyl-carrier protein] => Long-chain acyl-[acyl-carrier protein]. Long-chain acyl-[acyl-carrier protein] + NAD+ <=> Long-chain trans-2-enoyl-[acyl-carrier protein] + NADH + H+ (R13261, EC 1.3.1.118). Catalysed by meromycolic acid enoyl-[acyl-carrier protein] reductase: fabI (PGC08_10830).
  Very-long-chain trans-2-enoyl-[acyl-carrier protein] => Very-long-chain acyl-[acyl-carrier protein]. Very-long-chain acyl-[acyl-carrier protein] + NAD+ <=> Very-long-chain trans-2-enoyl-[acyl-carrier protein] + NADH + H+ (R13265, EC 1.3.1.118). Catalysed by meromycolic acid enoyl-[acyl-carrier protein] reductase: fabI.
  Ultra-long-chain mono-unsaturated trans-2-enoyl-[acyl-carrier protein] => Ultra-long-chain mono-unsaturated acyl-[acyl-carrier protein]. Ultra-long-chain mono-unsaturated acyl-[acyl-carrier protein] + NAD+ <=> Ultra-long-chain mono-unsaturated trans-2-enoyl-[acyl-carrier protein] + NADH + H+ (R13269, EC 1.3.1.118). Catalysed by meromycolic acid enoyl-[acyl-carrier protein] reductase: fabI.
  Ultra-long-chain di-unsaturated trans-2-enoyl-[acyl-carrier protein] => Ultra-long-chain di-unsaturated acyl-[acyl-carrier protein]. Ultra-long-chain di-unsaturated acyl-[acyl-carrier protein] + NAD+ <=> Ultra-long-chain di-unsaturated trans-2-enoyl-[acyl-carrier protein] + NADH + H+ (R13273, EC 1.3.1.118). Catalysed by meromycolic acid enoyl-[acyl-carrier protein] reductase: fabI.
  Apo-[acyl-carrier protein] => Acyl-carrier protein. CoA + Apo-[acyl-carrier protein] <=> Adenosine 3',5'-bisphosphate + Acyl-carrier protein (R01625, EC 2.7.8.7). Catalysed by holo-[acyl-carrier protein] synthase: PGC08_14755.

Name of this pathway: Mycolic acid biosynthesis - Brevibacterium sp. BDJS002
KEGG pathway breb00074
Class: Metabolism > Lipid metabolism
